# Fatty acid metabolism - Pongo abelii (Sumatran orangutan) (part 1 of 2)
KEGG pathway pon01212
Organism: Pongo abelii (Sumatran orangutan) (Eukaryotes > Animals > Mammals > Primates)
Genes are placed on KEGG's reference pathway by orthology. The organism may not use every step.
Class: Pathway map

## Fatty acid biosynthesis, elongation (module M00083, complete in this genome)
1) Acetyl-[acyl-carrier protein] + Malonyl-[acyl-carrier protein] => Acetoacetyl-[acp]. Acetyl-[acyl-carrier protein] + Malonyl-[acyl-carrier protein] <=> Acetoacetyl-[acp] + CO2 + Acyl-carrier protein (R04355, EC 2.3.1.179, 2.3.1.85). Catalysed by fatty acid synthase, animal type: FASN (100456558); 3-oxoacyl-[acyl-carrier-protein] synthase II: OXSM (100438452).
2) Acetoacetyl-[acp] => (3R)-3-Hydroxybutanoyl-[acyl-carrier protein]. (3R)-3-Hydroxybutanoyl-[acyl-carrier protein] + NADP+ <=> Acetoacetyl-[acp] + NADPH + H+ (R04533, EC 2.3.1.85, 1.1.1.-). Catalysed by fatty acid synthase, animal type: FASN; carbonyl reductase 4 / 3-oxoacyl-[acyl-carrier protein] reductase beta subunit: CBR4 (100462086).
3) (3R)-3-Hydroxybutanoyl-[acyl-carrier protein] => But-2-enoyl-[acyl-carrier protein]. (3R)-3-Hydroxybutanoyl-[acyl-carrier protein] <=> But-2-enoyl-[acyl-carrier protein] + H2O (R04428, EC 2.3.1.85). Catalysed by fatty acid synthase, animal type: FASN.
4) But-2-enoyl-[acyl-carrier protein] => Butyryl-[acp]. Butyryl-[acp] + NADP+ <=> But-2-enoyl-[acyl-carrier protein] + NADPH + H+ (R04430, EC 2.3.1.85, 1.3.1.-). Catalysed by fatty acid synthase, animal type: FASN; mitochondrial enoyl-[acyl-carrier protein] reductase / trans-2-enoyl-CoA reductase: MECR (100457156).
5) Butyryl-[acp] + Malonyl-[acyl-carrier protein] => 3-Oxohexanoyl-[acp]. Butyryl-[acp] + Malonyl-[acyl-carrier protein] <=> 3-Oxohexanoyl-[acp] + CO2 + Acyl-carrier protein (R04952, EC 2.3.1.179, 2.3.1.85). Catalysed by fatty acid synthase, animal type: FASN; 3-oxoacyl-[acyl-carrier-protein] synthase II: OXSM.
6) 3-Oxohexanoyl-[acp] => (3R)-3-Hydroxyhexanoyl-[acyl-carrier protein]. (3R)-3-Hydroxyhexanoyl-[acyl-carrier protein] + NADP+ <=> 3-Oxohexanoyl-[acp] + NADPH + H+ (R04953, EC 2.3.1.85, 1.1.1.-). Catalysed by fatty acid synthase, animal type: FASN; carbonyl reductase 4 / 3-oxoacyl-[acyl-carrier protein] reductase beta subunit: CBR4.
7) (3R)-3-Hydroxyhexanoyl-[acyl-carrier protein] => trans-Hex-2-enoyl-[acp]. (3R)-3-Hydroxyhexanoyl-[acyl-carrier protein] <=> trans-Hex-2-enoyl-[acp] + H2O (R04954, EC 2.3.1.85). Catalysed by fatty acid synthase, animal type: FASN.
8) trans-Hex-2-enoyl-[acp] => Hexanoyl-[acp]. Hexanoyl-[acp] + NADP+ <=> trans-Hex-2-enoyl-[acp] + NADPH + H+ (R04956, EC 2.3.1.85, 1.3.1.-). Catalysed by fatty acid synthase, animal type: FASN; mitochondrial enoyl-[acyl-carrier protein] reductase / trans-2-enoyl-CoA reductase: MECR.
9) Hexanoyl-[acp] + Malonyl-[acyl-carrier protein] => 3-Oxooctanoyl-[acp]. Hexanoyl-[acp] + Malonyl-[acyl-carrier protein] <=> 3-Oxooctanoyl-[acp] + CO2 + Acyl-carrier protein (R04957, EC 2.3.1.179, 2.3.1.85). Catalysed by fatty acid synthase, animal type: FASN; 3-oxoacyl-[acyl-carrier-protein] synthase II: OXSM.
10) 3-Oxooctanoyl-[acp] => (3R)-3-Hydroxyoctanoyl-[acyl-carrier protein]. (3R)-3-Hydroxyoctanoyl-[acyl-carrier protein] + NADP+ <=> 3-Oxooctanoyl-[acp] + NADPH + H+ (R04536, EC 2.3.1.85, 1.1.1.-). Catalysed by fatty acid synthase, animal type: FASN; carbonyl reductase 4 / 3-oxoacyl-[acyl-carrier protein] reductase beta subunit: CBR4.
11) (3R)-3-Hydroxyoctanoyl-[acyl-carrier protein] => trans-Oct-2-enoyl-[acp]. (3R)-3-Hydroxyoctanoyl-[acyl-carrier protein] <=> trans-Oct-2-enoyl-[acp] + H2O (R04537, EC 2.3.1.85). Catalysed by fatty acid synthase, animal type: FASN.
12) trans-Oct-2-enoyl-[acp] => Octanoyl-[acp]. Octanoyl-[acp] + NADP+ <=> trans-Oct-2-enoyl-[acp] + NADPH + H+ (R04959, EC 2.3.1.85, 1.3.1.-). Catalysed by fatty acid synthase, animal type: FASN; mitochondrial enoyl-[acyl-carrier protein] reductase / trans-2-enoyl-CoA reductase: MECR.
13) Octanoyl-[acp] + Malonyl-[acyl-carrier protein] => 3-Oxodecanoyl-[acp]. Octanoyl-[acp] + Malonyl-[acyl-carrier protein] <=> 3-Oxodecanoyl-[acp] + CO2 + Acyl-carrier protein (R04960, EC 2.3.1.179, 2.3.1.85). Catalysed by fatty acid synthase, animal type: FASN; 3-oxoacyl-[acyl-carrier-protein] synthase II: OXSM.
14) 3-Oxodecanoyl-[acp] => (3R)-3-Hydroxydecanoyl-[acyl-carrier protein]. (3R)-3-Hydroxydecanoyl-[acyl-carrier protein] + NADP+ <=> 3-Oxodecanoyl-[acp] + NADPH (R04534, EC 2.3.1.85, 1.1.1.-). Catalysed by fatty acid synthase, animal type: FASN; carbonyl reductase 4 / 3-oxoacyl-[acyl-carrier protein] reductase beta subunit: CBR4.
15) (3R)-3-Hydroxydecanoyl-[acyl-carrier protein] => trans-Dec-2-enoyl-[acp]. (3R)-3-Hydroxydecanoyl-[acyl-carrier protein] <=> trans-Dec-2-enoyl-[acp] + H2O (R04535, EC 2.3.1.85). Catalysed by fatty acid synthase, animal type: FASN.
16) trans-Dec-2-enoyl-[acp] => Decanoyl-[acp]. Decanoyl-[acp] + NADP+ <=> trans-Dec-2-enoyl-[acp] + NADPH + H+ (R04962, EC 2.3.1.85, 1.3.1.-). Catalysed by fatty acid synthase, animal type: FASN; mitochondrial enoyl-[acyl-carrier protein] reductase / trans-2-enoyl-CoA reductase: MECR.
17) Decanoyl-[acp] + Malonyl-[acyl-carrier protein] => 3-Oxododecanoyl-[acp]. Decanoyl-[acp] + Malonyl-[acyl-carrier protein] <=> 3-Oxododecanoyl-[acp] + CO2 + Acyl-carrier protein (R04963, EC 2.3.1.179, 2.3.1.85). Catalysed by fatty acid synthase, animal type: FASN; 3-oxoacyl-[acyl-carrier-protein] synthase II: OXSM.
18) 3-Oxododecanoyl-[acp] => (3R)-3-Hydroxydodecanoyl-[acyl-carrier protein]. (3R)-3-Hydroxydodecanoyl-[acyl-carrier protein] + NADP+ <=> 3-Oxododecanoyl-[acp] + NADPH + H+ (R04964, EC 2.3.1.85, 1.1.1.-). Catalysed by fatty acid synthase, animal type: FASN; carbonyl reductase 4 / 3-oxoacyl-[acyl-carrier protein] reductase beta subunit: CBR4.
19) (3R)-3-Hydroxydodecanoyl-[acyl-carrier protein] => trans-Dodec-2-enoyl-[acp]. (3R)-3-Hydroxydodecanoyl-[acyl-carrier protein] <=> trans-Dodec-2-enoyl-[acp] + H2O (R04965, EC 2.3.1.85). Catalysed by fatty acid synthase, animal type: FASN.
20) trans-Dodec-2-enoyl-[acp] => Dodecanoyl-[acyl-carrier protein]. Dodecanoyl-[acyl-carrier protein] + NADP+ <=> trans-Dodec-2-enoyl-[acp] + NADPH + H+ (R04725, EC 2.3.1.85, 1.3.1.-). Catalysed by fatty acid synthase, animal type: FASN; mitochondrial enoyl-[acyl-carrier protein] reductase / trans-2-enoyl-CoA reductase: MECR.
21) Dodecanoyl-[acyl-carrier protein] + Malonyl-[acyl-carrier protein] => 3-Oxotetradecanoyl-[acp]. Dodecanoyl-[acyl-carrier protein] + Malonyl-[acyl-carrier protein] <=> 3-Oxotetradecanoyl-[acp] + CO2 + Acyl-carrier protein (R04726, EC 2.3.1.179, 2.3.1.85). Catalysed by fatty acid synthase, animal type: FASN; 3-oxoacyl-[acyl-carrier-protein] synthase II: OXSM.
22) 3-Oxotetradecanoyl-[acp] => (3R)-3-Hydroxytetradecanoyl-[acyl-carrier protein]. (3R)-3-Hydroxytetradecanoyl-[acyl-carrier protein] + NADP+ <=> 3-Oxotetradecanoyl-[acp] + NADPH + H+ (R04566, EC 2.3.1.85, 1.1.1.-). Catalysed by fatty acid synthase, animal type: FASN; carbonyl reductase 4 / 3-oxoacyl-[acyl-carrier protein] reductase beta subunit: CBR4.
23) (3R)-3-Hydroxytetradecanoyl-[acyl-carrier protein] => trans-Tetradec-2-enoyl-[acp]. (3R)-3-Hydroxytetradecanoyl-[acyl-carrier protein] <=> trans-Tetradec-2-enoyl-[acp] + H2O (R04568, EC 2.3.1.85). Catalysed by fatty acid synthase, animal type: FASN.
24) trans-Tetradec-2-enoyl-[acp] => Tetradecanoyl-[acp]. Tetradecanoyl-[acp] + NADP+ <=> trans-Tetradec-2-enoyl-[acp] + NADPH + H+ (R04967, EC 2.3.1.85, 1.3.1.-). Catalysed by fatty acid synthase, animal type: FASN; mitochondrial enoyl-[acyl-carrier protein] reductase / trans-2-enoyl-CoA reductase: MECR.
25) Tetradecanoyl-[acp] + Malonyl-[acyl-carrier protein] => 3-Oxohexadecanoyl-[acp]. Tetradecanoyl-[acp] + Malonyl-[acyl-carrier protein] <=> 3-Oxohexadecanoyl-[acp] + CO2 + Acyl-carrier protein (R04968, EC 2.3.1.179, 2.3.1.85). Catalysed by fatty acid synthase, animal type: FASN; 3-oxoacyl-[acyl-carrier-protein] synthase II: OXSM.
26) 3-Oxohexadecanoyl-[acp] => (3R)-3-Hydroxypalmitoyl-[acyl-carrier protein]. (3R)-3-Hydroxypalmitoyl-[acyl-carrier protein] + NADP+ <=> 3-Oxohexadecanoyl-[acp] + NADPH + H+ (R04543, EC 2.3.1.85, 1.1.1.-). Catalysed by fatty acid synthase, animal type: FASN; carbonyl reductase 4 / 3-oxoacyl-[acyl-carrier protein] reductase beta subunit: CBR4.
27) (3R)-3-Hydroxypalmitoyl-[acyl-carrier protein] => trans-Hexadec-2-enoyl-[acp]. (3R)-3-Hydroxypalmitoyl-[acyl-carrier protein] <=> trans-Hexadec-2-enoyl-[acp] + H2O (R04544, EC 2.3.1.85). Catalysed by fatty acid synthase, animal type: FASN.
28) trans-Hexadec-2-enoyl-[acp] => Hexadecanoyl-[acp]. Hexadecanoyl-[acp] + NADP+ <=> trans-Hexadec-2-enoyl-[acp] + NADPH + H+ (R04970, EC 2.3.1.85, 1.3.1.-). Catalysed by fatty acid synthase, animal type: FASN; mitochondrial enoyl-[acyl-carrier protein] reductase / trans-2-enoyl-CoA reductase: MECR.

## beta-Oxidation (module M00087, complete in this genome)
1) Palmitoyl-CoA => trans-Hexadec-2-enoyl-CoA. Palmitoyl-CoA + FAD <=> trans-Hexadec-2-enoyl-CoA + FADH2 (R01279, EC 1.3.3.6, 1.3.8.7, 1.3.8.8, 1.3.8.9). Catalysed by acyl-CoA oxidase: ACOX1 (100172283), ACOX3 (100172575); acyl-CoA dehydrogenase: ACADM (100440026); long-chain-acyl-CoA dehydrogenase: ACADL (100440170); very long chain acyl-CoA dehydrogenase: ACADVL (100454381).
2) trans-Hexadec-2-enoyl-CoA <=> (S)-3-Hydroxyhexadecanoyl-CoA. (S)-3-Hydroxyhexadecanoyl-CoA <=> trans-Hexadec-2-enoyl-CoA + H2O (R04738, EC 4.2.1.17). Catalysed by enoyl-CoA hydratase: ECHS1 (100173612); enoyl-CoA hydratase / 3-hydroxyacyl-CoA dehydrogenase / 3,2-trans-enoyl-CoA isomerase: EHHADH (100174685); enoyl-CoA hydratase / long-chain 3-hydroxyacyl-CoA dehydrogenase: HADHA (100172963).
3) (S)-3-Hydroxyhexadecanoyl-CoA <=> 3-Oxopalmitoyl-CoA. (S)-3-Hydroxyhexadecanoyl-CoA + NAD+ <=> 3-Oxopalmitoyl-CoA + NADH + H+ (R04737, EC 1.1.1.211, 1.1.1.35). Catalysed by 3-hydroxyacyl-CoA dehydrogenase: HADH (100447416); enoyl-CoA hydratase / 3-hydroxyacyl-CoA dehydrogenase / 3,2-trans-enoyl-CoA isomerase: EHHADH; enoyl-CoA hydratase / long-chain 3-hydroxyacyl-CoA dehydrogenase: HADHA.
4) 3-Oxopalmitoyl-CoA <=> Tetradecanoyl-CoA + Acetyl-CoA. Tetradecanoyl-CoA + Acetyl-CoA <=> CoA + 3-Oxopalmitoyl-CoA (R03991, EC 2.3.1.16). Catalysed by acetyl-CoA acyltransferase 2: ACAA2 (100171644); acetyl-CoA acyltransferase: HADHB (100451914); acetyl-CoA acyltransferase 1: ACAA1 (100461213).
5) Tetradecanoyl-CoA => trans-Tetradec-2-enoyl-CoA. Tetradecanoyl-CoA + FAD <=> trans-Tetradec-2-enoyl-CoA + FADH2 (R03990, EC 1.3.3.6, 1.3.8.7, 1.3.8.8, 1.3.8.9). Catalysed by acyl-CoA oxidase: ACOX1, ACOX3; acyl-CoA dehydrogenase: ACADM; long-chain-acyl-CoA dehydrogenase: ACADL; very long chain acyl-CoA dehydrogenase: ACADVL.
6) trans-Tetradec-2-enoyl-CoA <=> (S)-3-Hydroxytetradecanoyl-CoA. (S)-3-Hydroxytetradecanoyl-CoA <=> trans-Tetradec-2-enoyl-CoA + H2O (R04740, EC 4.2.1.17). Catalysed by enoyl-CoA hydratase: ECHS1; enoyl-CoA hydratase / 3-hydroxyacyl-CoA dehydrogenase / 3,2-trans-enoyl-CoA isomerase: EHHADH; enoyl-CoA hydratase / long-chain 3-hydroxyacyl-CoA dehydrogenase: HADHA.
7) (S)-3-Hydroxytetradecanoyl-CoA <=> 3-Oxotetradecanoyl-CoA. (S)-3-Hydroxytetradecanoyl-CoA + NAD+ <=> 3-Oxotetradecanoyl-CoA + NADH (R04739, EC 1.1.1.211, 1.1.1.35). Catalysed by 3-hydroxyacyl-CoA dehydrogenase: HADH; enoyl-CoA hydratase / 3-hydroxyacyl-CoA dehydrogenase / 3,2-trans-enoyl-CoA isomerase: EHHADH; enoyl-CoA hydratase / long-chain 3-hydroxyacyl-CoA dehydrogenase: HADHA.
8) 3-Oxotetradecanoyl-CoA <=> Lauroyl-CoA + Acetyl-CoA. Lauroyl-CoA + Acetyl-CoA <=> CoA + 3-Oxotetradecanoyl-CoA (R03858, EC 2.3.1.16). Catalysed by acetyl-CoA acyltransferase 2: ACAA2; acetyl-CoA acyltransferase: HADHB; acetyl-CoA acyltransferase 1: ACAA1.
9) Lauroyl-CoA => 2-trans-Dodecenoyl-CoA. Lauroyl-CoA + FAD <=> 2-trans-Dodecenoyl-CoA + FADH2 (R03857, EC 1.3.3.6, 1.3.8.7, 1.3.8.8). Catalysed by acyl-CoA oxidase: ACOX1, ACOX3; acyl-CoA dehydrogenase: ACADM; long-chain-acyl-CoA dehydrogenase: ACADL.
10) 2-trans-Dodecenoyl-CoA <=> (S)-3-Hydroxydodecanoyl-CoA. (S)-3-Hydroxydodecanoyl-CoA <=> 2-trans-Dodecenoyl-CoA + H2O (R04170, EC 4.2.1.17). Catalysed by enoyl-CoA hydratase: ECHS1; enoyl-CoA hydratase / 3-hydroxyacyl-CoA dehydrogenase / 3,2-trans-enoyl-CoA isomerase: EHHADH; enoyl-CoA hydratase / long-chain 3-hydroxyacyl-CoA dehydrogenase: HADHA.
11) (S)-3-Hydroxydodecanoyl-CoA <=> 3-Oxododecanoyl-CoA. (S)-3-Hydroxydodecanoyl-CoA + NAD+ <=> 3-Oxododecanoyl-CoA + NADH + H+ (R04741, EC 1.1.1.211, 1.1.1.35). Catalysed by 3-hydroxyacyl-CoA dehydrogenase: HADH; enoyl-CoA hydratase / 3-hydroxyacyl-CoA dehydrogenase / 3,2-trans-enoyl-CoA isomerase: EHHADH; enoyl-CoA hydratase / long-chain 3-hydroxyacyl-CoA dehydrogenase: HADHA.
12) 3-Oxododecanoyl-CoA <=> Decanoyl-CoA + Acetyl-CoA. Decanoyl-CoA + Acetyl-CoA <=> CoA + 3-Oxododecanoyl-CoA (R04742, EC 2.3.1.16). Catalysed by acetyl-CoA acyltransferase 2: ACAA2; acetyl-CoA acyltransferase: HADHB; acetyl-CoA acyltransferase 1: ACAA1.
13) Decanoyl-CoA => trans-Dec-2-enoyl-CoA. Decanoyl-CoA + FAD <=> trans-Dec-2-enoyl-CoA + FADH2 (R04754, EC 1.3.3.6, 1.3.8.7, 1.3.8.8). Catalysed by acyl-CoA oxidase: ACOX1, ACOX3; acyl-CoA dehydrogenase: ACADM; long-chain-acyl-CoA dehydrogenase: ACADL.
14) trans-Dec-2-enoyl-CoA <=> (S)-Hydroxydecanoyl-CoA. (S)-Hydroxydecanoyl-CoA <=> trans-Dec-2-enoyl-CoA + H2O (R04744, EC 4.2.1.17). Catalysed by enoyl-CoA hydratase: ECHS1; enoyl-CoA hydratase / 3-hydroxyacyl-CoA dehydrogenase / 3,2-trans-enoyl-CoA isomerase: EHHADH; enoyl-CoA hydratase / long-chain 3-hydroxyacyl-CoA dehydrogenase: HADHA.
15) (S)-Hydroxydecanoyl-CoA <=> 3-Oxodecanoyl-CoA. (S)-Hydroxydecanoyl-CoA + NAD+ <=> 3-Oxodecanoyl-CoA + NADH + H+ (R04743, EC 1.1.1.211, 1.1.1.35). Catalysed by 3-hydroxyacyl-CoA dehydrogenase: HADH; enoyl-CoA hydratase / 3-hydroxyacyl-CoA dehydrogenase / 3,2-trans-enoyl-CoA isomerase: EHHADH; enoyl-CoA hydratase / long-chain 3-hydroxyacyl-CoA dehydrogenase: HADHA.
16) 3-Oxodecanoyl-CoA <=> Octanoyl-CoA + Acetyl-CoA. Octanoyl-CoA + Acetyl-CoA <=> CoA + 3-Oxodecanoyl-CoA (R03778, EC 2.3.1.16). Catalysed by acetyl-CoA acyltransferase 2: ACAA2; acetyl-CoA acyltransferase: HADHB; acetyl-CoA acyltransferase 1: ACAA1.
17) Octanoyl-CoA => trans-Oct-2-enoyl-CoA. Octanoyl-CoA + FAD <=> trans-Oct-2-enoyl-CoA + FADH2 (R03777, EC 1.3.3.6, 1.3.8.7, 1.3.8.8). Catalysed by acyl-CoA oxidase: ACOX1, ACOX3; acyl-CoA dehydrogenase: ACADM; long-chain-acyl-CoA dehydrogenase: ACADL.
18) trans-Oct-2-enoyl-CoA <=> (S)-3-Hydroxyoctanoyl-CoA. (S)-3-Hydroxyoctanoyl-CoA <=> trans-Oct-2-enoyl-CoA + H2O (R04746, EC 4.2.1.17). Catalysed by enoyl-CoA hydratase: ECHS1; enoyl-CoA hydratase / 3-hydroxyacyl-CoA dehydrogenase / 3,2-trans-enoyl-CoA isomerase: EHHADH; enoyl-CoA hydratase / long-chain 3-hydroxyacyl-CoA dehydrogenase: HADHA.
19) (S)-3-Hydroxyoctanoyl-CoA <=> 3-Oxooctanoyl-CoA. (S)-3-Hydroxyoctanoyl-CoA + NAD+ <=> 3-Oxooctanoyl-CoA + NADH + H+ (R04745, EC 1.1.1.211, 1.1.1.35). Catalysed by 3-hydroxyacyl-CoA dehydrogenase: HADH; enoyl-CoA hydratase / 3-hydroxyacyl-CoA dehydrogenase / 3,2-trans-enoyl-CoA isomerase: EHHADH; enoyl-CoA hydratase / long-chain 3-hydroxyacyl-CoA dehydrogenase: HADHA.
20) 3-Oxooctanoyl-CoA <=> Hexanoyl-CoA + Acetyl-CoA. Hexanoyl-CoA + Acetyl-CoA <=> CoA + 3-Oxooctanoyl-CoA (R04747, EC 2.3.1.16). Catalysed by acetyl-CoA acyltransferase 2: ACAA2; acetyl-CoA acyltransferase: HADHB; acetyl-CoA acyltransferase 1: ACAA1.
21) Hexanoyl-CoA => trans-Hex-2-enoyl-CoA. Hexanoyl-CoA + FAD <=> trans-Hex-2-enoyl-CoA + FADH2 (R04751, EC 1.3.3.6, 1.3.8.1, 1.3.8.5, 1.3.8.7, 1.3.8.8). Catalysed by acyl-CoA oxidase: ACOX1, ACOX3; butyryl-CoA dehydrogenase: ACADS (100172331); acyl-CoA dehydrogenase: ACADM; long-chain-acyl-CoA dehydrogenase: ACADL; short-chain 2-methylacyl-CoA dehydrogenase: ACADSB (100171571).
22) trans-Hex-2-enoyl-CoA <=> (S)-Hydroxyhexanoyl-CoA. (S)-Hydroxyhexanoyl-CoA <=> trans-Hex-2-enoyl-CoA + H2O (R04749, EC 4.2.1.17). Catalysed by enoyl-CoA hydratase: ECHS1; enoyl-CoA hydratase / 3-hydroxyacyl-CoA dehydrogenase / 3,2-trans-enoyl-CoA isomerase: EHHADH; enoyl-CoA hydratase / long-chain 3-hydroxyacyl-CoA dehydrogenase: HADHA.
23) (S)-Hydroxyhexanoyl-CoA <=> 3-Oxohexanoyl-CoA. (S)-Hydroxyhexanoyl-CoA + NAD+ <=> 3-Oxohexanoyl-CoA + NADH + H+ (R04748, EC 1.1.1.211, 1.1.1.35). Catalysed by 3-hydroxyacyl-CoA dehydrogenase: HADH; enoyl-CoA hydratase / 3-hydroxyacyl-CoA dehydrogenase / 3,2-trans-enoyl-CoA isomerase: EHHADH; enoyl-CoA hydratase / long-chain 3-hydroxyacyl-CoA dehydrogenase: HADHA.
24) 3-Oxohexanoyl-CoA <=> Butanoyl-CoA + Acetyl-CoA. Acetyl-CoA + Butanoyl-CoA <=> CoA + 3-Oxohexanoyl-CoA (R01177, EC 2.3.1.16, 2.3.1.9). Catalysed by acetyl-CoA C-acetyltransferase: ACAT2 (100172365), ACAT1 (100448951); acetyl-CoA acyltransferase 2: ACAA2; acetyl-CoA acyltransferase: HADHB; acetyl-CoA acyltransferase 1: ACAA1.
